# Cardiolipin Biosynthesis CL(10:0/12:0/i-12:0/24:0) (PW178459)

Organism: Homo sapiens
Category: Metabolic

## Description
Cardiolipin (CL) is an important component of the inner mitochondrial membrane where it constitutes about 20% of the total lipid composition. It is essential for the optimal function of numerous enzymes that are involved in mitochondrial energy metabolism (Wikipedia). Cardiolipin biosynthesis occurs mainly in the mitochondria, but there also exists an alternative synthesis route for CDP-diacylglycerol that takes place in the endoplasmic reticulum. This second route may supplement this pathway. All membrane-localized enzymes are coloured dark green in the image. First, dihydroxyacetone phosphate (or glycerone phosphate) from glycolysis is used by the cytosolic enzyme glycerol-3-phosphate dehydrogenase [NAD(+)] to synthesize sn-glycerol 3-phosphate. Second, the mitochondrial outer membrane enzyme glycerol-3-phosphate acyltransferase esterifies an acyl-group to the sn-1 position of sn-glycerol 3-phosphate to form 1-acyl-sn-glycerol 3-phosphate (lysophosphatidic acid or LPA). Third, the enzyme 1-acyl-sn-glycerol-3-phosphate acyltransferase converts LPA into phosphatidic acid (PA or 1,2-diacyl-sn-glycerol 3-phosphate) by esterifying an acyl-group to the sn-2 position of the glycerol backbone. PA is then transferred to the inner mitochondrial membrane to continue cardiolipin synthesis. Fourth, magnesium-dependent phosphatidate cytidylyltransferase catalyzes the conversion of PA into CDP-diacylglycerol. Fifth, CDP-diacylglycerol--glycerol-3-phosphate 3-phosphatidyltransferase synthesizes phosphatidylglycerophosphate (PGP). Sixth, phosphatidylglycerophosphatase and protein-tyrosine phosphatase dephosphorylates PGP to form phosphatidylglycerol (PG). Last, cardiolipin synthase catalyzes the synthesis of cardiolipin by transferring a phosphatidyl group from a second CDP-diacylglycerol to PG. It requires a divalent metal cation cofactor.

## Reactions among these elements
1. Dihydroxyacetone phosphate + NADH => Glycerol 3-phosphate + NAD; catalyst: Glycerol-3-phosphate dehydrogenase [NAD(+)], cytoplasmic (GPD1)
2. Decanoyl-CoA + Glycerol 3-phosphate => Coenzyme A + LysoPA(10:0/0:0); catalyst: Glycerol-3-phosphate acyltransferase (GPAM), glycerol-3-phosphate acyltransferase
3. LysoPA(10:0/0:0) + Lauroyl-CoA => Coenzyme A + PA(10:0/12:0); catalyst: 1-Acyl-sn-glycerol-3-phosphate acyltransferase epsilon

## Proteins
Glycerol-3-phosphate dehydrogenase [NAD(+)], cytoplasmic (GPD1, P21695); 1-Acyl-sn-glycerol-3-phosphate acyltransferase epsilon (AGPAT5, Q9NUQ2); Phosphatidate cytidylyltransferase 2 (CDS2, O95674); CDP-diacylglycerol--glycerol-3-phosphate 3-phosphatidyltransferase, mitochondrial (PGS1, Q32NB8); Phosphatidylglycerophosphatase and protein-tyrosine phosphatase 1 (PTPMT1, Q8WUK0); Cardiolipin synthase (CRLS1, Q9UJA2); Glycerol-3-phosphate acyltransferase

## Genes in the diagram
GPAM

## Metabolites
CDP-DG(10:0/12:0); Coenzyme A; Cytidine monophosphate; Cytidine triphosphate; Decanoyl-CoA; Dihydroxyacetone phosphate; Glycerol 3-phosphate; Hydrogen Ion; Lauroyl-CoA; LysoPA(10:0/0:0); NAD; NADH; PA(10:0/12:0); PG(16:0/16:0); PGP(10:0/12:0); Phosphate; Pyrophosphate; Water

## References
PMID 16678169, PMID 21173190, PMID 22409430, PMID 18238778, PMID 16460752